One subsystem of AGORA2 Klebsiella pneumoniae 646 1568, a genome-scale metabolic model of Klebsiella pneumoniae 646 1568, version 2.01: 9 reactions and 10 genes.
Reactions are grouped by the subsystem they have in other AGORA2 strains.

- Fe2+ + Protoporphyrin => 2 H+ + Protoheme in the cytoplasm. Ferrochelatase, Cytosol, encoded by J054_RS19515.
- Farnesyl diphosphate + H2O + Protoheme => Heme O + Diphosphate in the cytoplasm. Heme O synthase (EC 2.5.1.-), encoded by J054_RS19170.
- L-Glutamate 1-semialdehyde <=> 5-Amino-4-oxopentanoate in the cytoplasm. glutamate-1-semialdehyde aminotransferase (EC 5.4.3.8), encoded by J054_RS05235.
- 2 5-Amino-4-oxopentanoate => 2 H2O + H+ + Porphobilinogen in the cytoplasm. Porphobilinogen Synthase (EC 4.2.1.24), encoded by J054_RS18790 or WP_002917672.1.
- H2O + 4 Porphobilinogen => Hydroxymethylbilane + 4 Ammonium in the cytoplasm. Hydroxymethylbilane Synthase (EC 2.5.1.61, 4.3.1.8), encoded by J054_RS10900.
- Hydroxymethylbilane => H2O + Uroporphyrinogen III in the cytoplasm. Uroporphyrinogen-Iii Synthase (EC 4.2.1.75), encoded by WP_002883380.1 or J054_RS10895.
- 4 H+ + Uroporphyrinogen III => 4 CO2 + Coproporphyrinogen III in the cytoplasm. Uroporphyrinogen Decarboxylase (Uroporphyrinogen Iii) (EC 4.1.1.37), encoded by J054_RS21440.
- Coproporphyrinogen III + 2 H+ + O2 => 2 CO2 + 2 H2O + Protoporphyrinogen IX in the cytoplasm. Coproporphyrinogen Oxidase (O2 Required) (EC 1.3.3.3), encoded by J054_RS16310.
- UroporphyrinogenI + 4 H+ => 4 CO2 + Coproporphyrinogen I in the cytoplasm. uroporphyrinogen decarboxylase (uroporphyrinogen I) (EC 4.1.1.37), encoded by J054_RS21440.

Genes: J054_RS16310, J054_RS19515, J054_RS05235, J054_RS19170, J054_RS10900, J054_RS18790, WP_002917672.1, WP_002883380.1, J054_RS10895, J054_RS21440

Subsystem: Heme synthesis